One subsystem of 1581050.0 (lanl/friendlyNets), a genome-scale metabolic model of Corynebacterium sp. HMSC04H06: 15 reactions and 16 genes.
The model file names no subsystems; reactions are grouped by the subsystem or pathway that their identifiers have in BiGG, VMH, KEGG or MetaCyc, so a group may be only a fragment of its pathway.

1. 5-Amino-2-oxopentanoate:2-oxoglutarate aminotransferase, EC 2.6.1.9
   L-histidinol-phosphate + 2-Oxoglutarate ⇌ imidazole acetol-phosphate + L-Glutamate  (cytosol)
   Genes: WP_070768530.1 and WP_070769530.1

2. N-Formimino-L-glutamate formiminohydrolase, EC 3.5.3.8
   Formamide + L-Glutamate → H2O + N-Formimino-L-glutamate  (cytosol)
   Genes: WP_070769399.1

3. 1-(5-phospho-D-ribosyl)-ATP:diphosphate phospho-alpha-D-ribosyl-transferase, EC 2.4.2.17
   ATP + PRPP → Phosphoribosyl-ATP + PPi + H+  (cytosol)
   Genes: WP_070768046.1

4. Phosphoribosyl-ATP pyrophosphohydrolase, EC 3.6.1.31
   H2O + Phosphoribosyl-ATP → PPi + 2 H+ + Phosphoribosyl-AMP  (cytosol)
   Genes: WP_070768045.1

5. 1-(5-phospho-D-ribosyl)-AMP 1,6-hydrolase, EC 3.5.4.19
   Phosphoribosyl-AMP + H2O ⇌ phosphoribosylformiminoaicar-phosphate  (cytosol)
   Genes: WP_246819296.1

6. N-(5'-Phospho-D-ribosylformimino)-5-amino-1- (5''-phospho-D-ribosyl)-4-imidazolecarboxamide ketol-isomerase, EC 5.3.1.16
   H+ + phosphoribosylformiminoaicar-phosphate ⇌ phosphoribulosylformimino-AICAR-phosphate  (cytosol)
   Genes: WP_070769526.1

7. Imidazole-glycerol-3-phosphate synthase, EC 2.4.2.-, 4.1.3.-, 4.3.2.10
   L-Glutamine + phosphoribulosylformimino-AICAR-phosphate → D-erythro-imidazol-glycerol-phosphate + L-Glutamate + 2 H+ + AICAR  (cytosol)
   Genes: WP_070769527.1

8. D-erythro-1-(Imidazol-4-yl)glycerol 3-phosphate hydro-lyase, EC 4.2.1.19
   D-erythro-imidazol-glycerol-phosphate → H2O + imidazole acetol-phosphate  (cytosol)
   Genes: WP_070769529.1

9. L-Histidinol-phosphate phosphohydrolase, EC 3.1.3.15
   H2O + L-histidinol-phosphate → L-Histidinol + Phosphate  (cytosol)
   Genes: WP_070769480.1 or WP_070769546.1

10. L-Histidinol:NAD+ oxidoreductase, EC 1.1.1.23
   NAD + L-Histidinol ⇌ L-Histidinal + NADH + H+  (cytosol)
   Genes: WP_070769531.1

11. L-Histidinal:NAD+ oxidoreductase, EC 1.1.1.23
   H2O + NAD + L-Histidinal → NADH + 2 H+ + L-Histidine  (cytosol)
   Genes: WP_070769531.1

12. L-histidine ammonia-lyase (urocanate-forming), EC 4.3.1.3
   L-Histidine → Urocanate + NH3  (cytosol)
   Genes: WP_083319242.1

13. 4,5-Dihydro-4-oxo-5-imidazolepropanoate hydro-lyase, EC 4.2.1.49
   H+ + 4-Imidazolone-5-propanoate ⇌ H2O + Urocanate  (cytosol)
   Genes: WP_070769397.1

14. 4-imidazolone-5-propanoate amidohydrolase, EC 3.5.2.7
   4-Imidazolone-5-propanoate + H2O + H+ → N-Formimino-L-glutamate  (cytosol)
   Genes: WP_070769396.1

15. Imidazole acetaldehyde:NAD+ oxidoreductase, EC 1.2.1.3
   Imidazole acetaldehyde + H2O + NAD → 4-Imidazoleacetate + NADH + 2 H+  (cytosol)
   Genes: WP_070768404.1

Genes: WP_070768530.1, WP_070769530.1, WP_083319242.1, WP_070768046.1, WP_070769480.1, WP_070769546.1, WP_070769531.1, WP_246819296.1, WP_070769526.1, WP_070769396.1, WP_070769527.1, WP_070768404.1, WP_070769399.1, WP_070768045.1, WP_070769397.1, WP_070769529.1

Subsystem: Histidine metabolism